AGORA 1.03 Acinetobacter baumannii AB0057: Pentose phosphate pathway
Organism: Acinetobacter baumannii AB0057
17 reactions and 16 genes.

1. Deoxyribokinase, EC 2.7.1.15
   ATP + 2-deoxy-D-ribose -> 2-deoxy-D-ribose 5-phosphate(2-) + ADP + H+  (cytosol)
   Genes: g.1744.peg.1670

2. 2-Deoxy-D-Ribose 1-Phosphate 1, 5-Phosphomutase Ec:5.4.2.7
   2-Deoxy-D-ribose 1-phosphate <-> 2-deoxy-D-ribose 5-phosphate(2-)  (cytosol)
   Genes: g.1744.peg.1136

3. Sedoheptulose 1,7-bisphosphate D-glyceraldehyde-3-phosphate-lyase, EC 4.1.2, 4.1.2.13
   Sedoheptulose 1,7-bisphosphate <-> Dihydroxyacetone phosphate + D-Erythrose 4-phosphate  (cytosol)
   Genes: g.1744.peg.306

4. Transaldolase, EC 2.2.1.2
   Glyceraldehyde 3-phosphate + Sedoheptulose 7-phosphate <-> D-Erythrose 4-phosphate + D-Fructose 6-phosphate  (cytosol)
   Genes: 480119.5.peg.2308

5. Transketolase, EC 2.2.1.1
   D-Erythrose 4-phosphate + D-xylulose 5-phosphate(2-) <-> D-Fructose 6-phosphate + Glyceraldehyde 3-phosphate  (cytosol)
   Genes: 480119.5.peg.1024 or 480119.5.peg.1025 or 480119.5.peg.1714

6. 2-dehydro-3-deoxy-D-gluconate-6-phosphate
   2-Dehydro-3-deoxy-D-gluconate 6-phosphate <-> Glyceraldehyde 3-phosphate + pyruvate  (cytosol)
   Genes: 480119.5.peg.576

7. Transketolase, EC 2.2.1.1
   alpha-D-Ribose 5-phosphate + D-xylulose 5-phosphate(2-) <-> Glyceraldehyde 3-phosphate + Sedoheptulose 7-phosphate  (cytosol)
   Genes: 480119.5.peg.1024 or 480119.5.peg.1025 or 480119.5.peg.1714

8. gluconokinase, EC 2.7.1.12
   ATP + D-gluconate -> 6-Phospho-D-gluconate + ADP + H+  (cytosol)
   Genes: g.1744.peg.3199 or g.1744.peg.3199

9. 6-phosphogluconate dehydratase, EC 4.2.1.12
   6-Phospho-D-gluconate -> 2-Dehydro-3-deoxy-D-gluconate 6-phosphate + H2O  (cytosol)
   Genes: 480119.5.peg.575

10. beta-D-Glucose:quinone 1-oxoreductase (menaquinone)
   beta D-glucose + Menaquinone 8 <-> Gluconolactone + Menaquinol 8  (cytosol)
   Genes: 480119.5.peg.3218

11. beta-D-Glucose:quinone 1-oxoreductase (ubiquinone)
   beta D-glucose + Ubiquinone-8 <-> Gluconolactone + Ubiquinol-8  (cytosol)
   Genes: 480119.5.peg.3218

12. Phosphopentomutase, EC 5.4.2, 5.4.2.2, 5.4.2.7
   alpha-D-Ribose 1-phosphate <-> alpha-D-Ribose 5-phosphate  (cytosol)
   Genes: g.1744.peg.1136

13. Phosphoribosylpyrophosphate Synthetase, EC 2.7.6.1
   ATP + alpha-D-Ribose 5-phosphate <-> AMP + H+ + 5-Phospho-alpha-D-ribose 1-diphosphate  (cytosol)
   Genes: g.1744.peg.1859 or g.1744.peg.3020

14. Ribose-5-Phosphate Isomerase, EC 5.3.1.6
   alpha-D-Ribose 5-phosphate <-> D-ribulose 5-phosphate(2-)  (cytosol)
   Genes: 480119.5.peg.2174

15. Ribulose 5-Phosphate 3-Epimerase, EC 5.1.3.1
   D-ribulose 5-phosphate(2-) <-> D-xylulose 5-phosphate(2-)  (cytosol)
   Genes: g.1744.peg.3486

16. Ribokinase, EC 2.7.1.15
   ATP + D-ribose -> ADP + H+ + alpha-D-Ribose 5-phosphate  (cytosol)
   Genes: g.1744.peg.1670

17. D-Ribulokinase
   ATP + D-ribulose -> ADP + H+ + D-ribulose 5-phosphate(2-)  (cytosol)
   Genes: g.1744.peg.1626